De Novo Triacylglycerol Biosynthesis TG(a-21:0/a-13:0/a-25:0) (SMP0110510, PW111553)

Organism: Bos taurus
Category: Metabolic

Summary
A triglyceride (TG, triacylglycerol, TAG, or triacylglyceride) is an ester derived from glycerol and three fatty acids. Triglycerides are the main constituents of body fat in humans and other animals, as well as vegetable fat. They are also present in the blood to enable the bidirectional transference of adipose fat and blood glucose from the liver, and are a major component of human skin oils (Wikipedia). De novo biosynthesis of triglycerides is also known as the phosphatidic acid pathway, and it is mainly associated with the liver and adipose tissue. All membrane-localized enzymes are coloured dark green in the image. First, dihydroxyacetone phosphate (or glycerone phosphate) from glycolysis is used by the cytosolic enzyme glycerol-3-phosphate dehydrogenase [NAD(+)] to synthesize sn-glycerol 3-phosphate. Second, the mitochondrial outer membrane enzyme glycerol-3-phosphate acyltransferase esterifies an acyl-group to the sn-1 position of sn-glycerol 3-phosphate to form 1-acyl-sn-glycerol 3-phosphate (lysophosphatidic acid or LPA). The next three steps are localized to the endoplasmic reticulum membrane. The enzyme 1-acyl-sn-glycerol-3-phosphate acyltransferase converts LPA into phosphatidic acid (1,2-diacyl-sn-glycerol 3-phosphate) by esterifying an acyl-group to the sn-2 position of the glycerol backbone. Next, magnesium-dependent phosphatidate phosphatase catalyzes the conversion of phosphatidic acid into diacylglycerol. Last, the enzyme diacylglycerol O-acyltransferase synthesizes triacylglycerol from diacylglycerol and a fatty acyl-CoA.

Proteins
Glycerol-3-phosphate dehydrogenase [NAD(+)], cytoplasmic (GPD1, Q5EA88); Dihydroxyacetone phosphate acyltransferase (GNPAT, A4IF87); Lipin 1 (LPIN1, E1BPE8); Diacylglycerol O-acyltransferase 1 (DGAT1, Q8MK44); 1-acyl-sn-glycerol-3-phosphate acyltransferase alpha (AGPAT1, Q95JH2)

Metabolites
Anteisoheneicosanoyl-CoA; Anteisopentacosanoyl-CoA; Anteisotridecanoyl-CoA; Coenzyme A; DG(a-21:0/a-13:0/0:0); Dihydroxyacetone phosphate; Glycerol 3-phosphate; Hydrogen Ion; LPA(a-21:0/0:0); NAD; NADH; PA(a-21:0/a-13:0); Phosphate; TG(a-21:0/a-13:0/a-25:0); Water

Reactions
1. NADH + Dihydroxyacetone phosphate + Hydrogen Ion => NAD + Glycerol 3-phosphate; catalyst: Glycerol-3-phosphate dehydrogenase [NAD(+)], cytoplasmic (GPD1)
2. Anteisoheneicosanoyl-CoA + Glycerol 3-phosphate => Coenzyme A + LPA(a-21:0/0:0); catalyst: Dihydroxyacetone phosphate acyltransferase (GNPAT)
3. Transport: LPA(a-21:0/0:0) [Mitochondrial Outer Membrane] => LPA(a-21:0/0:0) [Endoplasmic Reticulum Membrane]
4. Anteisotridecanoyl-CoA + LPA(a-21:0/0:0) => Coenzyme A + PA(a-21:0/a-13:0); catalyst: 1-acyl-sn-glycerol-3-phosphate acyltransferase alpha (AGPAT1)
5. PA(a-21:0/a-13:0) + Water => DG(a-21:0/a-13:0/0:0) + Phosphate; catalyst: Lipin 1 (LPIN1)
6. DG(a-21:0/a-13:0/0:0) + Anteisopentacosanoyl-CoA => Coenzyme A + TG(a-21:0/a-13:0/a-25:0); catalyst: Diacylglycerol O-acyltransferase 1 (DGAT1)

Linked pathways
Glycolysis via Dihydroxyacetone phosphate